149 (SBRG/bigg_models): Unassigned
Organism: an organism or community that the file does not name
28 reactions and 34 genes.

- trans-Aconitate ⇌ cis-Aconitate in the cytosol. Aconitate isomerase (spontaneous) (EC 5.3.3.7), spontaneous (no gene).
- trans-Aconitate + S-Adenosyl-L-methionine → E-3-carboxy-2-pentenedioate 6-methyl ester + S-Adenosyl-L-homocysteine in the cytosol. Trans-aconitate methyltransferase (EC 2.1.1.144), encoded by ECSP_2004.
- phosphatidylethanolamine (dihexadecanoyl, n-C16:0) + applipoprotein → 2-Acyl-sn-glycero-3-phosphoethanolamine (n-C16:0) + lipoprotein in the periplasm. Apolipoprotein N-acyltransferase (phosphatidylethanolamine, periplasm), encoded by ECSP_0708 and ECSP_2244.
- applipoprotein + Phosphatidylglycerol (dihexadecanoyl, n-C16:0) → 2-Acyl-sn-glycero-3-phosphoglycerol (n-C16:0) + lipoprotein in the periplasm. Apolipoprotein N-acyltransferase (phosphatidylglycerol, periplasm), encoded by ECSP_0708 and ECSP_2244.
- ATP + H2O → H+ + Phosphate + ADP in the cytosol. ATP maintenance requirement (EC 3.6.1.15, 3.6.1.3, 3.6.1.5), no gene assigned.
- 2 Hydrogen peroxide → 2 H2O + O2 in the cytosol. Catalase (EC 1.11.1.21, 1.11.1.6), encoded by ECSP_2300 or ECSP_5012. Closed in the default model.
- CO2 + Ammonium + ATP ⇌ Carbamoyl phosphate + ADP + 2 H+ in the cytosol. Carbamate kinase (EC 2.7.2.2), encoded by ECSP_0595 or ECSP_0379 or ECSP_3844.
- Hydrogen cyanide + Thiosulfate → H+ + Thiocyanate + Sulfite in the cytosol. Cyanide sulfurtransferase (EC 2.8.1.1), encoded by ECSP_4377.
- Choline + NAD+ → NADH + Betaine aldehyde + H+ in the cytosol. Choline dehydrogenase (EC 1.1.1, 1.1.1.1), encoded by ECSP_0366.
- H2O + NAD+ + Betaine aldehyde → 2 H+ + Glycine betaine + NADH in the cytosol. Betaine-aldehyde dehydrogenase (EC 1.2.1.8), encoded by ECSP_0367.
- H2O + Betaine aldehyde + NADP+ → 2 H+ + NADPH + Glycine betaine in the cytosol. Betaine-aldehyde dehydrogenase (EC 1.2.1.8), encoded by ECSP_0367.
- Ubiquinone-8 [cytosol] + periplasmic protein disulfide isomerase I (reduced) [periplasm] → periplasmic protein disulfide isomerase I (oxidized) [periplasm] + Ubiquinol-8 [cytosol]. DsbA protein reoxidation reaction (aerobic), encoded by ECSP_4913 and ECSP_1582.
- Menaquinone 8 [cytosol] + periplasmic protein disulfide isomerase I (reduced) [periplasm] → periplasmic protein disulfide isomerase I (oxidized) [periplasm] + Menaquinol 8 [cytosol]. DsbA protein reoxidation reaction (anaerobic), encoded by ECSP_4913 and ECSP_1582.
- protein disulfide isomerase II (oxidized) + 2 Reduced glutathione → protein disulfide isomerase II (reduced) + Oxidized glutathione in the periplasm. DsbC:glutathione thiotransferase, encoded by ECSP_3861.
- fused thiol:disulfide interchange protein (oxidized) + Reduced thioredoxin → Oxidized thioredoxin + fused thiol:disulfide interchange protein (reduced) in the cytosol. DsbD reductase, encoded by (ECSP_5236 and ECSP_3529) or (ECSP_5236 and ECSP_4829).
- 2 Reduced glutathione + periplasmic disulfide isomerase/thiol-disulphide oxidase (oxidized) → Oxidized glutathione + periplasmic disulfide isomerase/thiol-disulphide oxidase (reduced) in the periplasm. DsbG:glutathione thiotransferase, encoded by ECSP_0659.
- 2 flavodoxin semi oxidized + NADPH → 2 Flavodoxin reduced + NADP+ + H+ in the cytosol. Flavodoxin reductase (NADPH), encoded by (ECSP_0732 and ECSP_4987) or (ECSP_3863 and ECSP_4987).
- glutaredoxin (oxidized) + 2 Reduced glutathione → glutaredoxin (reduced) + Oxidized glutathione in the cytosol. Glutaredoxin reductase (EC 1.8.4.2), encoded by ECSP_1365 or ECSP_4607 or ECSP_2219 or ECSP_0949.
- Hydrogen peroxide + 2 Reduced glutathione → Oxidized glutathione + 2 H2O in the cytosol. Glutathione peridoxase (EC 1.11.1.9), encoded by ECSP_2277.
- H2O + CO2 ⇌ Bicarbonate + H+ in the cytosol. HCO3 equilibration reaction (EC 4.2.1.1), encoded by ECSP_0127 or ECSP_0401.
- Phosphate + Oxalureate → Oxamate + Carbamoyl phosphate in the cytosol. Oxamate transcarbamoylase (EC 2.1.3.5), no gene assigned.
- H2O + Phosphonate → Phosphate + H2 in the periplasm. Phosphonate hydrogenase (periplasm), encoded by ECSP_0445.
- H2O + Selenide + ATP → Selenophosphate + AMP + Phosphate in the cytosol. Selenophosphate synthase (EC 2.7.9.3), encoded by ECSP_2332.
- 2 H+ + 2 Superoxide anion → Hydrogen peroxide + O2 in the cytosol. Superoxide dismutase (EC 1.15.1.1), encoded by ECSP_4971 or ECSP_2222. Closed in the default model.
- 2 Superoxide anion + 2 H+ → Hydrogen peroxide + O2 in the periplasm. Superoxide dismutase (EC 1.15.1.1), encoded by ECSP_2211. Closed in the default model.
- Hydrogen peroxide + Reduced thioredoxin → 2 H2O + Oxidized thioredoxin in the cytosol. Hydrogen peroxide reductase (thioredoxin) (EC 1.11.1.15, 1.11.1.16), encoded by (ECSP_3419 and ECSP_4829) or (ECSP_3419 and ECSP_3529) or ECSP_2277.
- 2 H2O + Urate + O2 → Hydrogen peroxide + CO2 + Allantoin in the cytosol. Uricase (EC 1.7.3.3), no gene assigned.
- H+ + NADPH + flavodoxin-oxidized → flavodoxin-reduced + NADP+ in the cytosol. Flavodoxin reductase (NADPH) (EC 1.19.1.1, 1.19.1.), encoded by (ECSP_0732 and ECSP_4987) or (ECSP_3863 and ECSP_4987).

Genes: ECSP_2004, ECSP_0708, ECSP_2244, ECSP_0367, ECSP_2300, ECSP_5012, ECSP_0595, ECSP_0379, ECSP_3844, ECSP_4377, ECSP_0366, ECSP_4913, ECSP_1582, ECSP_3861, ECSP_5236, ECSP_3529, ECSP_4829, ECSP_0659, ECSP_0732, ECSP_4987, ECSP_3863, ECSP_1365, ECSP_4607, ECSP_2219, ECSP_0949, ECSP_2277, ECSP_0127, ECSP_0401, ECSP_0445, ECSP_2332, ECSP_4971, ECSP_2222, ECSP_2211, ECSP_3419